Pathway: Sphingolipid metabolism - Streptococcus iniae SF1
KEGG pathway sik00600
Organism: Streptococcus iniae SF1 (Prokaryotes > Bacteria > Bacilli > Streptococcus)
Projected from a reference pathway through KEGG orthologs, so not all of it need apply to this organism.
Class: Metabolism > Lipid metabolism

## Reactions
* Digalactosylceramide => Galactosylceramide. Digalactosylceramide + H2O <=> Galactosylceramide + D-Galactose (R04019, EC 3.2.1.22). Catalysed by alpha-galactosidase: K710_0490.
* Glucosylceramide => N-Acylsphingosine. Glucosylceramide + H2O <=> D-Glucose + N-Acylsphingosine (R01498, EC 3.2.1.45). Catalysed by glucosylceramidase: K710_1860.
* Lactosylceramide => Glucosylceramide. Lactosylceramide + H2O <=> Glucosylceramide + D-Galactose (R03355, EC 3.2.1.23). Catalysed by beta-galactosidase: K710_1708.
* Gangliotriaosylceramide-II3 sulfate => Lactosylceramide sulfate. Gangliotriaosylceramide-II3 sulfate + H2O <=> Lactosylceramide sulfate + N-Acetyl-D-galactosamine (R12963, EC 3.2.1.52). Catalysed by hexosaminidase: K710_0328.
* GM4 => Galactosylceramide. Galactosylceramide + N-Acetylneuraminate <=> GM4 + H2O (R04018, EC 3.2.1.18). Catalysed by sialidase-1: K710_1941.
* Globoside => alpha-D-Galactosyl-(1->4)-beta-D-galactosyl-(1->4)-beta-D-glucosyl-(1<->1)-ceramide. alpha-D-Galactosyl-(1->4)-beta-D-galactosyl-(1->4)-beta-D-glucosyl-(1<->1)-ceramide + N-Acetyl-D-galactosamine <=> Globoside + H2O (R04184, EC 3.2.1.52). Catalysed by hexosaminidase: K710_0328.
* alpha-D-Galactosyl-(1->4)-beta-D-galactosyl-(1->4)-beta-D-glucosyl-(1<->1)-ceramide => Lactosylceramide. alpha-D-Galactosyl-(1->4)-beta-D-galactosyl-(1->4)-beta-D-glucosyl-(1<->1)-ceramide + H2O <=> D-Galactose + Lactosylceramide (R03618, EC 3.2.1.22). Catalysed by alpha-galactosidase: K710_0490.
* N-Acetyl-D-galactosaminyl-(N-acetylneuraminyl)-D-galactosyl-D-glucosylceramide => GM3. N-Acetyl-D-galactosaminyl-(N-acetylneuraminyl)-D-galactosyl-D-glucosylceramide + H2O <=> GM3 + N-Acetyl-D-galactosamine (R04586, EC 3.2.1.52). Catalysed by hexosaminidase: K710_0328.
* GM3 => Lactosylceramide. Lactosylceramide + N-Acetylneuraminate <=> GM3 + H2O (R03491, EC 3.2.1.18). Catalysed by sialidase-1: K710_1941.
* GA2 => Lactosylceramide. GA2 + H2O <=> Lactosylceramide + N-Acetyl-D-galactosamine (R03492, EC 3.2.1.52). Catalysed by hexosaminidase: K710_0328.
* D-Glucosylsphingosine => Sphingosine. D-Glucosylsphingosine + H2O <=> D-Glucose + Sphingosine (R13178, EC 3.2.1.45). Catalysed by glucosylceramidase: K710_1860.
